Gut microbiome atlas model msp_0331: Sulfur metabolism
Organism: Oscillibacter sp. KLE 1728 & KLE 1745 & sp. PEA192 / Oscillospiraceae VE202-24 (metagenomic species pangenome msp_0331)
4 reactions.
The model file names no subsystems; reactions are grouped by the subsystem or pathway that their identifiers have in BiGG, VMH, KEGG or MetaCyc, so a group may be only a fragment of its pathway.

reaction | equation | compartment | EC | gene rule | PMID
rxn00360: 3'-Phospho-5'-adenylyl sulfate 3'(2')-phosphohydrolase | H2O + 3-phosphoadenylylsulfate => Phosphate + H+ + APS | cytosol | 3.1.3.7 | - | -
rxn00565: Sulfur:oxygen oxidoreductase | H2O + O2 + S => H+ + Sulfite | cytosol | 1.13.11.18 | - | -
rxn05239: adenosine 3',5'-bisphosphate,sulfite:oxidized-thioredoxin oxidoreductase | 3-phosphoadenylylsulfate + trdrd => Adenosine 3-5-bisphosphate + Sulfite + trdox | cytosol | 1.8.4.8 | - | -
rxn07204: alkanesulfonate, reduced-FMN:oxygen oxidoreductase | O2 + FMNH2 + Alkanesulfonate => H2O + FMN + Sulfite + RCHO | cytosol | 1.14.14.5 | - | -